Arginine and proline metabolism in an organism or community that the file does not name
Subsystem of iEaed (maureencarey/paradigm), a genome-scale metabolic model of an organism or community that the file does not name. It holds 3 reactions.
The model file names no subsystems; reactions are grouped by the subsystem or pathway that their identifiers have in BiGG, VMH, KEGG or MetaCyc, so a group may be only a fragment of its pathway.

- H2O + L-Prolinylglycine -> Glycine + L-Proline in the cytoplasm. Aminopeptidase (pro-gly), no gene assigned.
- H2O + Ubiquinone 6 + Spermidine -> 1 3 Diaminopropane + 4-Aminobutanal + Ubiquinol 6 in the cytoplasm. Deoxyhypusine synthase  cytosolicmitochondrial, no gene assigned.
- Ornithine -> Ammonium + L-Proline in the cytoplasm. Ornithine cyclodeaminase (EC 4.3.1.12), no gene assigned.